MYb535 (Mvgnu/glyclact): Metabolite Repair
Organism: an organism or community that the file does not name
8 reactions and 2 genes.
The model file names no subsystems; reactions are grouped by the subsystem or pathway that their identifiers have in BiGG, VMH, KEGG or MetaCyc, so a group may be only a fragment of its pathway.

- H2O + Nicotinamide adenine dinucleotide - reduced → (R)-NADHX in the cytosol. NADH hydratase, encoded by OHGILKNJ_03922 (can also be spontaneous).
- Adenosine 5'-(3-{5-[(2S)-5-carbamoyl-2-hydroxy-3,4-dihydropyridin-1-yl]-5-deoxy-?-D-ribofuranosyl} dihydrogen diphosphate) ⇌ (R)-NADHX in the cytosol. NADHX epimerase, encoded by OHGILKNJ_00061.
- H2O + Nicotinamide adenine dinucleotide - reduced → Adenosine 5'-(3-{5-[(2S)-5-carbamoyl-2-hydroxy-3,4-dihydropyridin-1-yl]-5-deoxy-?-D-ribofuranosyl} dihydrogen diphosphate) in the cytosol. NADH hydratase, encoded by OHGILKNJ_03922 (can also be spontaneous).
- ADP + Adenosine 5'-(3-{5-[(2S)-5-carbamoyl-2-hydroxy-3,4-dihydropyridin-1-yl]-5-deoxy-?-D-ribofuranosyl} dihydrogen diphosphate) → AMP + H+ + Nicotinamide adenine dinucleotide - reduced + Phosphate in the cytosol. NADHX dehydratase, encoded by OHGILKNJ_00061.
- H2O + Nicotinamide adenine dinucleotide phosphate - reduced → (R)-NADPHX in the cytosol. NADPH hydratase, encoded by OHGILKNJ_03922 (can also be spontaneous).
- (R)-NADPHX ⇌ (S)-NADPHX in the cytosol. NADPHX epimerase, encoded by OHGILKNJ_00061.
- ADP + (S)-NADPHX → AMP + H+ + Nicotinamide adenine dinucleotide phosphate - reduced + Phosphate in the cytosol. NADPHX dehydratase, encoded by OHGILKNJ_00061.
- H2O + Nicotinamide adenine dinucleotide phosphate - reduced → (S)-NADPHX in the cytosol. NADPH hydratase, encoded by OHGILKNJ_03922 (can also be spontaneous).

Genes: OHGILKNJ_03922, OHGILKNJ_00061